EMBL GEMs Salmonella enterica subsp enterica serovar Typhimurium str LT2: 4 hydroxyphenylacetate catabolism
Organism: Salmonella enterica subsp enterica serovar Typhimurium str LT2
8 reactions and 14 genes.
The model file names no subsystems; reactions are grouped by the subsystem or pathway that their identifiers have in BiGG, VMH, KEGG or MetaCyc, so a group may be only a fragment of its pathway.

- Flavin adenine dinucleotide reduced + O2 + 4-Hydroxyphenylacetate => Flavin adenine dinucleotide oxidized + H2O + 3-4-Dihydroxyphenylacetate in the cytosol. 4 hydroxyphenylacetate 3 monooxygenase FADH2 (EC 1.14.14.9), encoded by NP_460072.1 or NP_461090.1.
- O2 + 3-4-Dihydroxyphenylacetate => H+ + 2-Hydroxy-5-carboxymethylmuconate-Semialdehyde in the cytosol. 3 4 dihydroxyphenylacetate 2 3 dioxygenase (EC 1.13.11.15), encoded by NP_460076.1 or NP_461085.1.
- H2O + Nicotinamide adenine dinucleotide + 2-Hydroxy-5-carboxymethylmuconate-Semialdehyde => 2 H+ + Nicotinamide adenine dinucleotide - reduced + 5-Carboxymethyl-2-hydroxymuconate in the cytosol. 4 carboxy 2 hydroxymuconate 6 semialdehyde dehydrogenase (EC 1.2.1.60), encoded by NP_460075.1.
- 5-Carboxymethyl-2-hydroxymuconate => 5-Carboxy-2-oxohept-3-enedioate in the cytosol. 5 carboxymethyl 2 hydroxymuconate delta isomerase (EC 5.3.3.10), encoded by NP_460077.1 or NP_461086.1.
- H+ + 5-Carboxy-2-oxohept-3-enedioate => CO2 + 2-Hydroxyhepta-2-4-dienedioate in the cytosol. 5 carboxy 2 oxohept 3 enedioate decarboxylation, encoded by NP_460074.1.
- H2O + 2-Hydroxyhepta-2-4-dienedioate => 4-Hydroxy-2-ketopimelate in the cytosol. 2hh24dd hydratase, encoded by NP_460078.1 or NP_461087.1.
- 4-Hydroxy-2-ketopimelate => Pyruvate + Succinic semialdehyde in the cytosol. 4h2kpi Lyase (EC 4.1.2.52), encoded by NP_460079.1 or NP_461088.1.
- H+ + Nicotinamide adenine dinucleotide - reduced + O2 + 4-Hydroxyphenylacetate => H2O + Nicotinamide adenine dinucleotide + 3-4-Dihydroxyphenylacetate in the cytosol. 4 hydroxyphenylacetate 3 monooxygenase nadh (EC 1.14.14.9), encoded by NP_460071.1 or NP_460072.1 or NP_461090.1 or NP_461091.1 or (NP_460071.1 and NP_460072.1).